A KEGG organism pathway
Organism: Agrobacterium cucumeris (Prokaryotes > Bacteria > Alphaproteobacteria > Agrobacterium) (part 5 of 8)
The steps and any description are KEGG's general ones. This genome's genes are matched to them by orthology.

## Reaction sequence 82
(4) Sulfite <=> Hydrogen sulfide. Hydrogen sulfide + 3 NADP+ + 3 H2O <=> Sulfite + 3 NADPH + 3 H+ (R00858, EC 1.8.1.2). Catalysed by sulfite reductase (NADPH) flavoprotein alpha-component: KZ699_13475; sulfite reductase (NADPH) hemoprotein beta-component: KZ699_05690.

## Reaction sequence 83 (genes listed for only part of it)
(1) Pyruvate <=> (R)-2-Methylmalate. Reaction R07399. No gene is listed for this step.
(2) (R)-2-Methylmalate <=> 2-Methylmaleate. (R)-2-Methylmalate <=> 2-Methylmaleate + H2O (R03896, EC 4.2.1.35). Catalysed by 3-isopropylmalate/(R)-2-methylmalate dehydratase large subunit: leuC; 3-isopropylmalate/(R)-2-methylmalate dehydratase small subunit: leuD.
(3) 2-Methylmaleate <=> D-erythro-3-Methylmalate. 2-Methylmaleate + H2O <=> D-erythro-3-Methylmalate (R03898, EC 4.2.1.35). Catalysed by 3-isopropylmalate/(R)-2-methylmalate dehydratase large subunit: leuC; 3-isopropylmalate/(R)-2-methylmalate dehydratase small subunit: leuD.
(4) D-erythro-3-Methylmalate <=> 2-Oxobutanoate. 2-Oxobutanoate + CO2 + NADH + H+ <=> D-erythro-3-Methylmalate + NAD+ (R00994, EC 1.1.1.85). Catalysed by 3-isopropylmalate dehydrogenase: leuB.

## Reaction sequence 84 (genes listed for only part of it)
(1) 1,6-Anhydro-N-acetyl-beta-muramate <=> N-Acetylmuramic acid 6-phosphate. ATP + 1,6-Anhydro-N-acetyl-beta-muramate + H2O <=> ADP + N-Acetylmuramic acid 6-phosphate (R12755, EC 2.7.1.170). Catalysed by anhydro-N-acetylmuramic acid kinase: KZ699_07720.
(2) N-Acetylmuramic acid 6-phosphate <=> N-Acetylmuramate. Reaction R11785. No gene is listed for this step.
(3) N-Acetylmuramate <=> N-Acetylmuramic acid alpha-1-phosphate. N-Acetylmuramate + ATP <=> N-Acetylmuramic acid alpha-1-phosphate + ADP (R11024, EC 2.7.1.221). Catalysed by N-acetylmuramate 1-kinase: tsaE (KZ699_12900).
(4) N-Acetylmuramic acid alpha-1-phosphate <=> UDP-N-acetylmuramate. N-Acetylmuramic acid alpha-1-phosphate + UTP <=> UDP-N-acetylmuramate + Diphosphate (R11025, EC 2.7.7.99). Catalysed by N-acetyl-alpha-D-muramate 1-phosphate uridylyltransferase: KZ699_12895.

## Reaction sequence 85 (genes listed for only part of it)
(1) L-Methionine <=> S-Adenosyl-L-methionine. Orthophosphate + Diphosphate + S-Adenosyl-L-methionine <=> ATP + L-Methionine + H2O (R00177, EC 2.5.1.6). Catalysed by S-adenosylmethionine synthetase: metK (KZ699_00190).
(2) S-Adenosyl-L-methionine <=> S-Adenosyl-L-homocysteine. Reaction R04858. No gene is listed for this step.
(3) S-Adenosyl-L-homocysteine <=> L-Homocysteine. S-Adenosyl-L-homocysteine + H2O <=> Adenosine + L-Homocysteine (R00192, EC 3.13.2.1). Catalysed by adenosylhomocysteinase: ahcY (KZ699_12910).
(4) L-Serine + L-Homocysteine <=> L-Cystathionine. Reaction R01290. No gene is listed for this step.

## Reaction sequence 86 (genes listed for only part of it)
(1) D-Galactose <=> alpha-D-Galactose (R10619, EC 5.1.3.3). Catalysed by aldose 1-epimerase: KZ699_12205, KZ699_20740, KZ699_23630.
(2) alpha-D-Galactose <=> alpha-D-Galactose 1-phosphate. Reaction R01092. No gene is listed for this step.
(3) alpha-D-Galactose 1-phosphate + UDP-glucose <=> UDP-alpha-D-galactose + D-Glucose 1-phosphate. Reaction R00955. No gene is listed for this step.
(4) UDP-alpha-D-galactose <=> UDP-glucose. UDP-glucose <=> UDP-alpha-D-galactose (R00291, EC 5.1.3.2). Catalysed by UDP-glucose 4-epimerase: galE (KZ699_01175), KZ699_14635, galE (KZ699_21120).

## Reaction sequence 87
(1) Starch <=> D-Glucose 1-phosphate. Starch + Orthophosphate <=> Amylose + D-Glucose 1-phosphate (R02111, EC 2.4.1.1). Catalysed by glycogen phosphorylase: KZ699_20720; glycogen debranching enzyme: glgX (KZ699_20695).
(2) D-Glucose 1-phosphate <=> D-Glucose 6-phosphate (R08639, EC 5.4.2.2). Catalysed by phosphoglucomutase: KZ699_20700.

## Reaction sequence 88 (genes listed for only part of it)
(1) Hydroxyproline <=> cis-4-Hydroxy-D-proline. Reaction R03296. No gene is listed for this step.
(2) cis-4-Hydroxy-D-proline <=> 1-Pyrroline-4-hydroxy-2-carboxylate. Reaction R11428. No gene is listed for this step.
(3) 1-Pyrroline-4-hydroxy-2-carboxylate <=> 2,5-Dioxopentanoate. 1-Pyrroline-4-hydroxy-2-carboxylate + H2O <=> 2,5-Dioxopentanoate + Ammonia (R02280, EC 3.5.4.22). Catalysed by 1-pyrroline-4-hydroxy-2-carboxylate deaminase: KZ699_23350.
(4) 2,5-Dioxopentanoate <=> 2-Oxoglutarate. 2,5-Dioxopentanoate + NADP+ + H2O <=> 2-Oxoglutarate + NADPH + H+ (R00264, EC 1.2.1.26, 1.2.1.3). Catalysed by aldehyde dehydrogenase (NAD+): KZ699_16885; 2,5-dioxopentanoate dehydrogenase: KZ699_15775.

## Further reactions
- 3-Hydroxypropionyl-CoA <=> Propenoyl-CoA. 3-Hydroxypropionyl-CoA <=> Propenoyl-CoA + H2O (R03045, EC 4.2.1.17). Catalysed by enoyl-CoA hydratase: KZ699_14330; 3-hydroxyacyl-CoA dehydrogenase / enoyl-CoA hydratase / 3-hydroxybutyryl-CoA epimerase: KZ699_01025.
- Catechol <=> 2-Hydroxymuconate semialdehyde. Catechol + Oxygen <=> 2-Hydroxymuconate semialdehyde (R00816, EC 1.13.11.2). Catalysed by catechol 2,3-dioxygenase: KZ699_02515, KZ699_03120.
- 2-Hydroxymuconate <=> gamma-Oxalocrotonate (R03966, EC 5.3.2.6). Catalysed by 4-oxalocrotonate tautomerase: KZ699_23860.
- 4-Methylcatechol <=> 2-Hydroxy-5-methyl-cis,cis-muconic semialdehyde. 4-Methylcatechol + Oxygen <=> 2-Hydroxy-5-methyl-cis,cis-muconic semialdehyde (R05295, EC 1.13.11.2). Catalysed by catechol 2,3-dioxygenase: KZ699_02515, KZ699_03120.
- 2-Hydroxy-5-methyl-cis,cis-muconate <=> 2-Oxo-5-methyl-cis-muconate (R05389, EC 5.3.2.6). Catalysed by 4-oxalocrotonate tautomerase: KZ699_23860.
- Pyruvate <=> Oxaloacetate. ATP + Pyruvate + HCO3- <=> ADP + Orthophosphate + Oxaloacetate (R00344, EC 6.4.1.1). Catalysed by pyruvate carboxylase: pyc (KZ699_12240), pyc (KZ699_25055).
- Acetoacetyl-CoA <=> (R)-3-Hydroxybutanoyl-CoA. (R)-3-Hydroxybutanoyl-CoA + NADP+ <=> Acetoacetyl-CoA + NADPH + H+ (R01977, EC 1.1.1.36). Catalysed by acetoacetyl-CoA reductase: phbB (KZ699_12445).
- (2S)-Ethylmalonyl-CoA <=> (2R)-Ethylmalonyl-CoA (R09979, EC 5.1.99.1). Catalysed by methylmalonyl-CoA/ethylmalonyl-CoA epimerase: mce.
- 2-Oxoglutarate <=> L-Glutamate. L-Glutamate + NADP+ + H2O <=> 2-Oxoglutarate + Ammonia + NADPH + H+ (R00248, EC 1.4.1.13, 1.4.1.3). Catalysed by glutamate dehydrogenase (NAD(P)+): KZ699_25045; glutamate synthase (NADPH) large chain: KZ699_13470, gltB (KZ699_18790); glutamate synthase (NADPH) small chain: KZ699_18780.
- D-Erythrose 4-phosphate + Glycerone phosphate <=> Sedoheptulose 1,7-bisphosphate. Sedoheptulose 1,7-bisphosphate <=> Glycerone phosphate + D-Erythrose 4-phosphate (R01829, EC 4.1.2.13). Catalysed by fructose-bisphosphate aldolase, class I: KZ699_18560; fructose-bisphosphate aldolase, class II: fba.
- 5'-Methylthioadenosine <=> 5-Methylthio-D-ribose. 5'-Methylthioadenosine + H2O <=> Adenine + 5-Methylthio-D-ribose (R01401, EC 3.2.2.9). Catalysed by adenosylhomocysteine nucleosidase: KZ699_14130.
- 5'-Methylthioadenosine <=> S-Methyl-5-thio-D-ribose 1-phosphate. 5'-Methylthioadenosine + Orthophosphate <=> Adenine + S-Methyl-5-thio-D-ribose 1-phosphate (R01402, EC 2.4.2.28). Catalysed by purine-nucleoside/S-methyl-5'-thioadenosine phosphorylase / adenosine deaminase: pgeF.
- Geranylgeranyl diphosphate <=> Prephytoene diphosphate. 2 Geranylgeranyl diphosphate <=> Diphosphate + Prephytoene diphosphate (R02065, EC 2.5.1.32). Catalysed by 15-cis-phytoene synthase: KZ699_06265.
- Prephytoene diphosphate <=> 15-cis-Phytoene. Prephytoene diphosphate <=> Diphosphate + 15-cis-Phytoene (R04218, EC 2.5.1.32). Catalysed by 15-cis-phytoene synthase: KZ699_06265.
- trans-Anhydromevalonate 5-phosphate <=> Isopentenyl phosphate. trans-Anhydromevalonate 5-phosphate <=> Isopentenyl phosphate + CO2 (R12895, EC 4.1.1.126). Catalysed by flavin prenyltransferase: KZ699_21955.
- Phosphoenolpyruvate <=> Pyruvate. ATP + Pyruvate <=> ADP + Phosphoenolpyruvate (R00200, EC 2.7.1.40). Catalysed by pyruvate kinase: pyk (KZ699_18680), pyk (KZ699_24250).
- (5S,6S)-6-Amino-5-hydroxycyclohexa-1,3-diene-1-carboxylate <=> (1R,6S)-6-Amino-5-oxocyclohex-2-ene-1-carboxylate (R09707, EC 5.3.3.17). Catalysed by trans-2,3-dihydro-3-hydroxyanthranilate isomerase: KZ699_05315.
- 5-Methylphenazine-1-carboxylate <=> Pyocyanine. 5-Methylphenazine-1-carboxylate + NADH + Oxygen <=> Pyocyanine + NAD+ + CO2 + H2O (R11346, EC 1.14.13.218). Catalysed by 5-methylphenazine-1-carboxylate 1-monooxygenase: KZ699_24685.
- 5-Oxopentanoate <=> Glutarate. 5-Oxopentanoate + NAD+ + H2O <=> Glutarate + NADH + H+ (R02401, EC 1.2.1.20). Catalysed by succinate-semialdehyde dehydrogenase / glutarate-semialdehyde dehydrogenase: KZ699_16895, KZ699_17615, KZ699_18280, KZ699_18880, KZ699_24485, KZ699_24835.
- Glutarate <=> Glutaryl-CoA. Glutarate + Succinyl-CoA <=> Glutaryl-CoA + Succinate (R13035, EC 2.8.3.-). Catalysed by glutaryl-CoA transferase: KZ699_09110.
- Glutaryl-CoA <=> Crotonoyl-CoA. Glutaryl-CoA + Electron-transferring flavoprotein <=> Crotonoyl-CoA + Reduced electron-transferring flavoprotein + CO2 (R02488, EC 1.3.8.6). Catalysed by glutaryl-CoA dehydrogenase: KZ699_22155.
- Chorismate <=> Isochorismate (R01717, EC 5.4.4.2). Catalysed by isochorismate synthase: KZ699_22090.
- D-Lysine <=> 6-Amino-2-oxohexanoate (R13034). Catalysed by D-lysine oxidase: KZ699_13690.
- Delta1-Piperideine-2-carboxylate <=> L-Pipecolate. L-Pipecolate + NADP+ <=> Delta1-Piperideine-2-carboxylate + NADPH + H+ (R02203, EC 1.5.1.21). Catalysed by delta1-piperideine-2-carboxylate reductase: KZ699_23355.
- L-Pipecolate <=> (S)-2,3,4,5-Tetrahydropyridine-2-carboxylate. (S)-2,3,4,5-Tetrahydropyridine-2-carboxylate <=> L-Pipecolate (R08414). Catalysed by L-pipecolate oxidase: KZ699_11420.
- L-2-Aminoadipate 6-semialdehyde <=> L-2-Aminoadipate (R13037). Catalysed by L-aminoadipate-semialdehyde dehydrogenase: KZ699_21075.
- Hydroxypyruvate <=> D-Glycerate. D-Glycerate + NAD+ <=> Hydroxypyruvate + NADH + H+ (R01388, EC 1.1.1.26, 1.1.1.81). Catalysed by glyoxylate reductase: KZ699_13140; glyoxylate/hydroxypyruvate reductase: KZ699_16875, KZ699_20575.
- D-Glycerate <=> 2-Phospho-D-glycerate. D-Glycerate + ATP <=> 2-Phospho-D-glycerate + ADP (R08572, EC 2.7.1.165). Catalysed by glycerate 2-kinase: KZ699_21415; glycerate 2-kinase: KZ699_15375, KZ699_24245, KZ699_25025.
- 2-Phosphoglycolate <=> Glycolate. 2-Phosphoglycolate + H2O <=> Glycolate + Orthophosphate (R01334, EC 3.1.3.18). Catalysed by phosphoglycolate phosphatase: KZ699_01990, KZ699_05770, KZ699_06500.
- Glycolate + Oxygen <=> Glyoxylate + Hydrogen peroxide (R00475, EC 1.1.3.15). Catalysed by glycolate dehydrogenase FAD-linked subunit: KZ699_01820; glycolate dehydrogenase FAD-binding subunit: KZ699_01825; glycolate dehydrogenase iron-sulfur subunit: glcF (KZ699_01830).
- Hydroxypyruvate <=> D-Glycerate. D-Glycerate + NADP+ <=> Hydroxypyruvate + NADPH + H+ (R01392, EC 1.1.1.79, 1.1.1.81). Catalysed by glyoxylate/hydroxypyruvate reductase: KZ699_16875, KZ699_20575.
- Demethylmenaquinol <=> Menaquinol. Demethylmenaquinol + S-Adenosyl-L-methionine <=> Menaquinol + S-Adenosyl-L-homocysteine (R09736, EC 2.1.1.163). Catalysed by demethylmenaquinone methyltransferase / 2-methoxy-6-polyprenyl-1,4-benzoquinol methylase: ubiE.
- 2-Polyprenyl-6-methoxyphenol <=> 2-Methoxy-6-all-trans-polyprenyl-1,4-benzoquinol. 2-Polyprenyl-6-methoxyphenol + Oxygen <=> 2-Methoxy-6-all-trans-polyprenyl-1,4-benzoquinol + H2O (R12658, EC 1.14.13.-). Catalysed by 2-octaprenyl-6-methoxyphenol hydroxylase: KZ699_07395, KZ699_12370.
- Xylitol <=> D-Xylulose. Xylitol + NAD+ <=> D-Xylulose + NADH + H+ (R01896, EC 1.1.1.9). Catalysed by D-xylulose reductase: KZ699_21545.
- D-Xylulose <=> D-Xylulose 5-phosphate. ATP + D-Xylulose <=> ADP + D-Xylulose 5-phosphate (R01639, EC 2.7.1.17). Catalysed by xylulokinase: xylB (KZ699_15640).
- trans-Cinnamate <=> cis-3-(3-Carboxyethenyl)-3,5-cyclohexadiene-1,2-diol. trans-Cinnamate + Oxygen + NADH + H+ <=> cis-3-(3-Carboxyethenyl)-3,5-cyclohexadiene-1,2-diol + NAD+ (R06783, EC 1.14.12.19). Catalysed by 3-phenylpropionate/trans-cinnamate dioxygenase ferredoxin reductase component: KZ699_03715, KZ699_23105; 3-phenylpropionate/trans-cinnamate dioxygenase ferredoxin component: KZ699_23115.
- 5-Carboxy-2-pentenoyl-CoA <=> (3S)-3-Hydroxyadipyl-CoA. 5-Carboxy-2-pentenoyl-CoA + H2O <=> (3S)-3-Hydroxyadipyl-CoA (R06942, EC 4.2.1.17). Catalysed by enoyl-CoA hydratase: KZ699_14330; 3-hydroxyacyl-CoA dehydrogenase / enoyl-CoA hydratase / 3-hydroxybutyryl-CoA epimerase: KZ699_01025.
- (3S)-3-Hydroxyadipyl-CoA <=> 3-Oxoadipyl-CoA. (3S)-3-Hydroxyadipyl-CoA + NAD+ <=> 3-Oxoadipyl-CoA + NADH + H+ (R06941, EC 1.1.1.157, 1.1.1.35). Catalysed by 3-hydroxybutyryl-CoA dehydrogenase: KZ699_18050; 3-hydroxyacyl-CoA dehydrogenase / enoyl-CoA hydratase / 3-hydroxybutyryl-CoA epimerase: KZ699_01025.
- Coproporphyrin III <=> Fe-coproporphyrin III. Fe-coproporphyrin III + 2 H+ <=> Coproporphyrin III + Fe2+ (R11329, EC 4.99.1.9). Catalysed by protoporphyrin/coproporphyrin ferrochelatase: hemH.
- L-Galactose <=> L-Galactono-1,4-lactone. L-Galactose + NAD+ <=> L-Galactono-1,4-lactone + NADH + H+ (R07675, EC 1.1.1.122). Catalysed by D-threo-aldose 1-dehydrogenase: KZ699_12680.
- Oxaloacetate <=> L-Aspartate. L-Aspartate + 2-Oxoglutarate <=> Oxaloacetate + L-Glutamate (R00355, EC 2.6.1.1). Catalysed by aspartate aminotransferase: KZ699_09435, KZ699_19410.
- Glycine <=> 5-Aminolevulinate. Succinyl-CoA + Glycine <=> 5-Aminolevulinate + CoA + CO2 (R00830, EC 2.3.1.37). Catalysed by 5-aminolevulinate synthase: hemA (KZ699_11675).
- Sirohydrochlorin <=> Siroheme. Siroheme + 2 H+ <=> Fe2+ + Sirohydrochlorin (R02864, EC 4.99.1.4). Catalysed by uroporphyrin-III C-methyltransferase / precorrin-2 dehydrogenase / sirohydrochlorin ferrochelatase: cysG.
- N-Acetyl-L-citrulline <=> L-Citrulline. N-Acetyl-L-citrulline + H2O <=> Acetate + L-Citrulline (R09107, EC 3.5.1.16). Catalysed by acetylornithine deacetylase: argE.
- Anthraniloyl-CoA <=> 2-Methylquinolin-4-ol. Anthraniloyl-CoA + 2 Malonyl-CoA <=> 2-Methylquinolin-4-ol + 3 CO2 + 3 CoA (R12049, EC 2.3.1.-). Catalysed by acyl carrier protein: KZ699_04110, KZ699_15100.
- Indoleglycerol phosphate <=> Indole. Indoleglycerol phosphate <=> Indole + D-Glyceraldehyde 3-phosphate (R02340, EC 4.2.1.20). Catalysed by tryptophan synthase alpha chain: trpA; tryptophan synthase beta chain: trpB.
- Acetate <=> Acetyl-CoA. ATP + Acetate + CoA <=> AMP + Diphosphate + Acetyl-CoA (R00235, EC 6.2.1.1). Catalysed by acetyl-CoA synthetase: acs (KZ699_12325), acs (KZ699_26050).
- L-Gulonate <=> L-Gulono-1,4-lactone. L-Gulono-1,4-lactone + H2O <=> L-Gulonate (R02933, EC 3.1.1.17). Catalysed by gluconolactonase: KZ699_20485.
- 5,10-Methylenetetrahydrofolate <=> 5-Methyltetrahydrofolate. 5-Methyltetrahydrofolate + NAD+ <=> 5,10-Methylenetetrahydrofolate + NADH + H+ (R07168, EC 1.5.1.54). Catalysed by methylenetetrahydrofolate reductase (NADH): KZ699_07235, metF (KZ699_09090).
- L-4-Hydroxyphenylglycine + L-Arginine + L-Serine <=> Nocardicin G. 5 ATP + 3 L-4-Hydroxyphenylglycine + L-Arginine + L-Serine + H2O <=> 5 AMP + 5 Diphosphate + Nocardicin G + L-4-Hydroxyphenylglycyl-L-arginine (R10880). Catalysed by MbtH protein: KZ699_14735.
- Thiamin monophosphate <=> Thiamine. Thiamin monophosphate + H2O <=> Thiamine + Orthophosphate (R02135, EC 3.1.3.1). Catalysed by alkaline phosphatase: KZ699_21520.
- Thiamine <=> Thiamin diphosphate. ATP + Thiamine <=> AMP + Thiamin diphosphate (R00619, EC 2.7.6.2). Catalysed by thiamine pyrophosphokinase: KZ699_12195.
- 2-trans,6-trans-Farnesal <=> Farnesoic acid. 2-trans,6-trans-Farnesal + NAD+ + H2O <=> Farnesoic acid + NADH + H+ (R08146, EC 1.2.1.3). Catalysed by aldehyde dehydrogenase (NAD+): KZ699_16885.
- 5-Hydroxyisourate <=> 5-Hydroxy-2-oxo-4-ureido-2,5-dihydro-1H-imidazole-5-carboxylate. 5-Hydroxyisourate + H2O <=> 5-Hydroxy-2-oxo-4-ureido-2,5-dihydro-1H-imidazole-5-carboxylate (R06601, EC 3.5.2.17). Catalysed by 5-hydroxyisourate hydrolase: uraH (KZ699_10075).
- (S)-Allantoin <=> Allantoate. (S)-Allantoin + H2O <=> Allantoate (R02425, EC 3.5.2.5). Catalysed by allantoinase: KZ699_20030; allantoinase: puuE (KZ699_10100).
- L-Threonine <=> 2-Oxobutanoate. L-Threonine <=> 2-Oxobutanoate + Ammonia (R00996, EC 4.3.1.19). Catalysed by threonine dehydratase: ilvA, KZ699_12275, eutB.
- (Gal)1 (GlcNAc)2 (S)1 <=> (Gal)1 (GlcNAc)1 (S)1. G13074 + H2O <=> G01391 + N-Acetyl-D-glucosamine (R07809, EC 3.2.1.52). Catalysed by hexosaminidase: KZ699_11595.
- (Gal)1 (GlcNAc)2 (S)2 <=> (Gal)1 (GlcNAc)1 (S)1. G13073 + H2O <=> G01391 + N-Acetyl-D-glucosamine 6-sulfate (R07810, EC 3.2.1.52). Catalysed by hexosaminidase: KZ699_11595.
- S-Adenosyl-L-homocysteine <=> S-Ribosyl-L-homocysteine. S-Adenosyl-L-homocysteine + H2O <=> S-Ribosyl-L-homocysteine + Adenine (R00194, EC 3.2.2.9). Catalysed by adenosylhomocysteine nucleosidase: KZ699_14130.
- 7,8-Dihydroneopterin 3'-triphosphate <=> 6-Pyruvoyltetrahydropterin. 7,8-Dihydroneopterin 3'-triphosphate <=> 6-Pyruvoyltetrahydropterin + Triphosphate (R04286, EC 4.2.3.12). Catalysed by 6-pyruvoyltetrahydropterin/6-carboxytetrahydropterin synthase: queD.
- Ammonia <=> L-Glutamine. ATP + L-Glutamate + Ammonia <=> ADP + Orthophosphate + L-Glutamine (R00253, EC 6.3.1.2). Catalysed by glutamine synthetase: KZ699_01535, glnA (KZ699_07265), KZ699_09170, KZ699_10505, KZ699_13695, glnT (KZ699_18970).
- Very-long-chain acyl-CoA <=> Very-long-chain alpha-carboxyacyl-CoA. ATP + Very-long-chain acyl-CoA + HCO3- <=> ADP + Orthophosphate + Very-long-chain alpha-carboxyacyl-CoA (R13256, EC 6.4.1.-). Catalysed by acetyl-CoA/propionyl-CoA/long-chain acyl-CoA carboxylase, biotin carboxylase, biotin carboxyl carrier protein: KZ699_19750.
- (2R)-3-Sulfolactate <=> 3-Sulfopyruvate. (2R)-3-Sulfolactate + NAD+ <=> 3-Sulfopyruvate + NADH + H+ (R07136, EC 1.1.1.37). Catalysed by malate dehydrogenase: mdh.
- L-Tyrosine <=> 3-(4-Hydroxyphenyl)pyruvate. L-Tyrosine + 2-Oxoglutarate <=> 3-(4-Hydroxyphenyl)pyruvate + L-Glutamate (R00734, EC 2.6.1.1, 2.6.1.9). Catalysed by aspartate aminotransferase: KZ699_09435, KZ699_19410; histidinol-phosphate aminotransferase: KZ699_03705, hisC.
- 4-Maleylacetoacetate <=> 4-Fumarylacetoacetate (R03181, EC 5.2.1.2). Catalysed by maleylacetoacetate isomerase: maiA (KZ699_24805).
- Propanoyl-CoA <=> Propenoyl-CoA. Electron-transferring flavoprotein + Propanoyl-CoA <=> Reduced electron-transferring flavoprotein + Propenoyl-CoA (R04432, EC 1.3.8.1). Catalysed by butyryl-CoA dehydrogenase: KZ699_17500.
- 3-Oxopropanoate <=> Acetyl-CoA. 3-Oxopropanoate + CoA + NAD+ <=> Acetyl-CoA + CO2 + NADH + H+ (R00705, EC 1.2.1.18, 1.2.1.27). Catalysed by malonate-semialdehyde dehydrogenase (acetylating) / methylmalonate-semialdehyde dehydrogenase: KZ699_13755.
- 3-Oxopropanoate <=> Acetyl-CoA. 3-Oxopropanoate + CoA + NADP+ <=> Acetyl-CoA + CO2 + NADPH + H+ (R00706, EC 1.2.1.18). Catalysed by malonate-semialdehyde dehydrogenase (acetylating) / methylmalonate-semialdehyde dehydrogenase: KZ699_13755.
- Reduced FMN <=> FMN. Reduced FMN + NAD+ <=> FMN + NADH + H+ (R05705, EC 1.5.1.42). Catalysed by sulfoquinovose monooxygenase component: KZ699_15905.
- 2-Hydroxy-5-carboxymethylmuconate semialdehyde <=> 5-Carboxymethyl-2-hydroxymuconate. 2-Hydroxy-5-carboxymethylmuconate semialdehyde + NAD+ + H2O <=> 5-Carboxymethyl-2-hydroxymuconate + NADH + H+ (R04418, EC 1.1.1.312). Catalysed by 2-hydroxy-4-carboxymuconate semialdehyde hemiacetal dehydrogenase: KZ699_25075.
- D-Tagaturonate <=> D-Altronate. D-Altronate + NAD+ <=> D-Tagaturonate + NADH + H+ (R02555, EC 1.1.1.58). Catalysed by tagaturonate reductase: KZ699_12665.
- Acetoacetate <=> (R)-3-Hydroxybutanoate. (R)-3-Hydroxybutanoate + NAD+ <=> Acetoacetate + NADH + H+ (R01361, EC 1.1.1.30). Catalysed by 3-hydroxybutyrate dehydrogenase: KZ699_09995, KZ699_20980.
- 1-Dephospho-KDO2-lipid A <=> 1-PEtN-KDO2-lipid A. Phosphatidylethanolamine + 1-Dephospho-KDO2-lipid A <=> Diacylglycerol + 1-PEtN-KDO2-lipid A (R12202, EC 2.7.8.43). Catalysed by lipid A ethanolaminephosphotransferase: KZ699_20435.
- 3-Aminopropanal <=> beta-Alanine. 3-Aminopropanal + NAD+ + H2O <=> beta-Alanine + NADH + H+ (R00904, EC 1.2.1.3). Catalysed by aldehyde dehydrogenase (NAD+): KZ699_16885.
- 8-Amino-7-(carboxyamino)nonanoate <=> Dethiobiotin. 8-Amino-7-(carboxyamino)nonanoate + ATP <=> Dethiobiotin + ADP + Orthophosphate (R12934, EC 6.3.3.3). Catalysed by dethiobiotin synthetase: bioD.
- UDP-N-acetyl-alpha-D-glucosamine <=> UDP-N-acetyl-2-amino-2-deoxy-D-glucuronate. UDP-N-acetyl-alpha-D-glucosamine + 2 NAD+ + H2O <=> UDP-N-acetyl-2-amino-2-deoxy-D-glucuronate + 2 NADH + 2 H+ (R00421, EC 1.1.1.136). Catalysed by UDP-N-acetyl-D-glucosamine dehydrogenase: KZ699_11525.
- 1D-myo-Inositol 3-phosphate <=> myo-Inositol. 1D-myo-Inositol 3-phosphate + H2O <=> myo-Inositol + Orthophosphate (R01187, EC 3.1.3.25). Catalysed by myo-inositol-1(or 4)-monophosphatase: KZ699_01975, KZ699_11280, KZ699_14620, KZ699_18610, KZ699_21600, KZ699_21650, KZ699_22870.
- Agmatine <=> Putrescine. Agmatine + H2O <=> Putrescine + Urea (R01157, EC 3.5.3.11). Catalysed by agmatinase: speB (KZ699_04830).
- N4-Acetylaminobutanal <=> 4-Acetamidobutanoate. N4-Acetylaminobutanal + NAD+ + H2O <=> 4-Acetamidobutanoate + NADH + H+ (R05050, EC 1.2.1.3). Catalysed by aldehyde dehydrogenase (NAD+): KZ699_16885.
- gamma-L-Glutamylputrescine <=> gamma-Glutamyl-gamma-aminobutyraldehyde. gamma-L-Glutamylputrescine + H2O + Oxygen <=> gamma-Glutamyl-gamma-aminobutyraldehyde + Ammonia + Hydrogen peroxide (R07415, EC 1.4.3.-). Catalysed by gamma-glutamylputrescine oxidase: KZ699_01530, KZ699_13700.
- 2-Oxo-2,3-dihydrofuran-5-acetate <=> 3-Oxoadipate. 2-Oxo-2,3-dihydrofuran-5-acetate + H2O <=> 3-Oxoadipate (R02991, EC 3.1.1.24). Catalysed by 3-oxoadipate enol-lactonase: pcaD (KZ699_22705).
- 1-Acyl-sn-glycerol 3-phosphate <=> Phosphatidate. Phosphatidate + CoA <=> 1-Acyl-sn-glycerol 3-phosphate + Acyl-CoA (R02241, EC 2.3.1.51). Catalysed by 1-acyl-sn-glycerol-3-phosphate acyltransferase: KZ699_18110.
- (S)-1-Pyrroline-5-carboxylate <=> L-Proline. L-Proline + NAD+ <=> (S)-1-Pyrroline-5-carboxylate + NADH + H+ (R01248, EC 1.5.1.2). Catalysed by pyrroline-5-carboxylate reductase: proC, KZ699_20205.
- 3-(Methylthio)propanoyl-CoA <=> 3-(Methylthio)acryloyl-CoA. 3-(Methylthio)propanoyl-CoA + Acceptor <=> 3-(Methylthio)acryloyl-CoA + Reduced acceptor (R11130, EC 1.3.99.41). Catalysed by 3-(methylsulfanyl)propanoyl-CoA dehydrogenase: KZ699_01010, KZ699_02165.
- Prephenate <=> 3-(4-Hydroxyphenyl)pyruvate. Prephenate + NAD+ <=> 3-(4-Hydroxyphenyl)pyruvate + CO2 + NADH + H+ (R01728, EC 1.3.1.12). Catalysed by cyclohexadieny/prephenate dehydrogenase: KZ699_18130.
- L-Arogenate <=> L-Tyrosine. L-Arogenate + NAD+ <=> L-Tyrosine + CO2 + NADH + H+ (R00732, EC 1.3.1.43). Catalysed by cyclohexadieny/prephenate dehydrogenase: KZ699_18130.
- L-Arogenate <=> L-Phenylalanine. L-Arogenate <=> L-Phenylalanine + H2O + CO2 (R00691, EC 4.2.1.51). Catalysed by prephenate dehydratase: KZ699_13250.
- 6-Dehydro-D-glucose <=> D-Glucose. D-Glucose + NADP+ <=> 6-Dehydro-D-glucose + NADPH + H+ (R12997, EC 1.1.1.432). Catalysed by 6-dehydroglucose reductase: KZ699_15910.
- UDP-glucuronate <=> UDP-D-galacturonate (R01385, EC 5.1.3.6). Catalysed by UDP-glucuronate 4-epimerase: KZ699_21050.
- Hexadecanoic acid <=> Palmitoyl-CoA. ATP + Hexadecanoic acid + CoA <=> AMP + Palmitoyl-CoA + Diphosphate (R01280, EC 6.2.1.3). Catalysed by long-chain-fatty-acid---CoA ligase: KZ699_00395.
- Ubiquinone + NADH + H+ => Ubiquinol + NAD+. Ubiquinone + NADH + H+ + 4 H+ <=> Ubiquinol + NAD+ + 4 H+ (R11945, EC 7.1.1.2). Catalysed by NADH-quinone oxidoreductase subunit A: KZ699_04925; NADH-quinone oxidoreductase subunit B: KZ699_04930; NADH-quinone oxidoreductase subunit C: KZ699_04935; NADH-quinone oxidoreductase subunit D: KZ699_04945; NADH-quinone oxidoreductase subunit E: KZ699_04955; NADH-quinone oxidoreductase subunit F: nuoF (KZ699_04960); NADH-quinone oxidoreductase subunit G: nuoG (KZ699_04965); NADH-quinone oxidoreductase subunit H: nuoH (KZ699_04970); NADH-quinone oxidoreductase subunit I: nuoI (KZ699_04975); NADH-quinone oxidoreductase subunit J: KZ699_04980; NADH-quinone oxidoreductase subunit K: nuoK (KZ699_04985); NADH-quinone oxidoreductase subunit L: nuoL (KZ699_04990); NADH-quinone oxidoreductase subunit M: KZ699_04995; NADH-quinone oxidoreductase subunit N: nuoN (KZ699_05000).
- D-Ribose 5-phosphate <=> 5-Phospho-alpha-D-ribose 1-diphosphate. ATP + D-Ribose 5-phosphate <=> AMP + 5-Phospho-alpha-D-ribose 1-diphosphate (R01049, EC 2.7.6.1). Catalysed by ribose-phosphate pyrophosphokinase: KZ699_09530.
- 2-Oxoadipate <=> Glutaryl-CoA. 2-Oxoadipate + CoA + NAD+ <=> Glutaryl-CoA + CO2 + NADH + H+ (R01933, EC 1.2.1.-). Catalysed by dihydrolipoyl dehydrogenase: lpdA; 2-oxoglutarate dehydrogenase E2 component (dihydrolipoamide succinyltransferase): odhB.
- 3-Dehydroshikimate <=> 3,4-Dihydroxybenzoate. 3-Dehydroshikimate <=> 3,4-Dihydroxybenzoate + H2O (R01627, EC 4.2.1.118). Catalysed by 3-dehydroshikimate dehydratase: KZ699_22645.
- 6-Deoxy-6-sulfo-D-fructose <=> 6-Deoxy-6-sulfo-D-fructose 1-phosphate. ATP + 6-Deoxy-6-sulfo-D-fructose <=> ADP + 6-Deoxy-6-sulfo-D-fructose 1-phosphate (R10970, EC 2.7.1.184). Catalysed by sulfofructose kinase: KZ699_10970.
- Malonyl-[acyl-carrier protein] + Hexadecanoyl-[acp] <=> 3-Oxostearoyl-[acp]. Hexadecanoyl-[acp] + Malonyl-[acyl-carrier protein] <=> 3-Oxostearoyl-[acp] + Acyl-carrier protein + CO2 (R07762, EC 2.3.1.179, 2.3.1.41). Catalysed by 3-oxoacyl-[acyl-carrier-protein] synthase I: fabB; 3-oxoacyl-[acyl-carrier-protein] synthase II: fabF, KZ699_06410, KZ699_06415.
- 3-Oxostearoyl-[acp] <=> (3R)-3-Hydroxyoctadecanoyl-[acyl-carrier protein]. 3-Oxostearoyl-[acp] + NADPH + H+ <=> (3R)-3-Hydroxyoctadecanoyl-[acyl-carrier protein] + NADP+ (R07763, EC 1.1.1.100). Catalysed by 3-oxoacyl-[acyl-carrier protein] reductase: KZ699_03580, fabG, KZ699_05890, KZ699_16650, KZ699_21475.
- (3R)-3-Hydroxyoctadecanoyl-[acyl-carrier protein] <=> (2E)-Octadecenoyl-[acp]. (3R)-3-Hydroxyoctadecanoyl-[acyl-carrier protein] <=> (2E)-Octadecenoyl-[acp] + H2O (R07764, EC 2.3.1.-, 4.2.1.-). Catalysed by 3-hydroxyacyl-[acyl-carrier-protein] dehydratase: fabZ, KZ699_06425.
- (2E)-Octadecenoyl-[acp] <=> Octadecanoyl-[acyl-carrier protein]. (2E)-Octadecenoyl-[acp] + NADH + H+ <=> Octadecanoyl-[acyl-carrier protein] + NAD+ (R07765, EC 1.3.1.9). Catalysed by enoyl-[acyl-carrier protein] reductase I: fabI.
- Retinol <=> Retinal. Retinol + NAD+ <=> Retinal + NADH + H+ (R02124, EC 1.1.1.1). Catalysed by S-(hydroxymethyl)glutathione dehydrogenase / alcohol dehydrogenase: KZ699_06790, KZ699_16495; alcohol dehydrogenase, propanol-preferring: adhP (KZ699_01635), KZ699_09210.
- CoA <=> Acyl-carrier protein. CoA + Apo-[acyl-carrier protein] <=> Adenosine 3',5'-bisphosphate + Acyl-carrier protein (R01625, EC 2.7.8.7). Catalysed by holo-[acyl-carrier protein] synthase: acpS (KZ699_03800); enterobactin synthetase component D / holo-[acyl-carrier protein] synthase: KZ699_05925, KZ699_22070.
- Pantetheine 4'-phosphate <=> Dephospho-CoA. Dephospho-CoA + H2O <=> Pantetheine 4'-phosphate + AMP (R03036, EC 3.6.1.9). Catalysed by nucleoside triphosphate diphosphatase: mazG (KZ699_05670).
- Acetoacetyl-CoA <=> Acetoacetate. ATP + Acetoacetate + CoA <=> AMP + Diphosphate + Acetoacetyl-CoA (R01357, EC 6.2.1.16). Catalysed by acetoacetyl-CoA synthetase: KZ699_20975.
- Acetoacetyl-CoA <=> (S)-3-Hydroxybutanoyl-CoA. (S)-3-Hydroxybutanoyl-CoA + NADP+ <=> Acetoacetyl-CoA + NADPH + H+ (R01976, EC 1.1.1.157). Catalysed by 3-hydroxybutyryl-CoA dehydrogenase: KZ699_18050.
- (S)-3-Hydroxybutanoyl-CoA <=> (R)-3-Hydroxybutanoyl-CoA (R03276, EC 5.1.2.3). Catalysed by 3-hydroxyacyl-CoA dehydrogenase / enoyl-CoA hydratase / 3-hydroxybutyryl-CoA epimerase: KZ699_01025.
- (R)-3-Hydroxybutanoyl-CoA <=> Poly-beta-hydroxybutyrate. n (R)-3-Hydroxybutanoyl-CoA <=> Poly-beta-hydroxybutyrate + n CoA (R04254, EC 2.3.1.304). Catalysed by poly[(R)-3-hydroxyalkanoate] polymerase subunit PhaC: phaC (KZ699_06450).
- Poly-beta-hydroxybutyrate <=> (R)-3-((R)-3-Hydroxybutanoyloxy)butanoate. Poly-beta-hydroxybutyrate + H2O <=> Poly[(R)-3-hydroxybutanoate]x + (R)-3-((R)-3-Hydroxybutanoyloxy)butanoate (R05118, EC 3.1.1.75). Catalysed by poly(3-hydroxybutyrate) depolymerase: KZ699_12845.
- 3-Oxopropanoate <=> beta-Alanine. L-Alanine + 3-Oxopropanoate <=> Pyruvate + beta-Alanine (R00907, EC 2.6.1.18). Catalysed by beta-alanine--pyruvate transaminase: KZ699_16145.
- Propanoyl-CoA <=> Enzyme N6-(S-propyldihydrolipoyl)lysine. Propanoyl-CoA + Enzyme N6-(dihydrolipoyl)lysine <=> CoA + Enzyme N6-(S-propyldihydrolipoyl)lysine (R10998, EC 2.3.1.168). Catalysed by 2-oxoisovalerate dehydrogenase E2 component (dihydrolipoyl transacylase): KZ699_17485.
- 2-Chloro-3-oxoadipate <=> 2,5-Dichloro-4-oxohex-2-enedioate. 2,5-Dichloro-4-oxohex-2-enedioate + 2 NADH + 2 H+ <=> 2-Chloro-3-oxoadipate + Hydrochloric acid + 2 NAD+ (R06848, EC 1.3.1.32). Catalysed by maleylacetate reductase: KZ699_11060.
- Fumarate <=> L-Aspartate. L-Aspartate <=> Fumarate + Ammonia (R00490, EC 4.3.1.1). Catalysed by aspartate ammonia-lyase: KZ699_18850.
- L-Glutamate <=> L-Glutamine. L-Glutamine + H2O <=> L-Glutamate + Ammonia (R00256, EC 3.5.1.2, 6.3.5.5). Catalysed by glutaminase: KZ699_07860; carbamoyl-phosphate synthase large subunit: carB; carbamoyl-phosphate synthase small subunit: carA; phosphoribosylformylglycinamidine synthase subunit PurQ / glutaminase: purQ.
- 2-Oxoglutaramate <=> 2-Oxoglutarate. 2-Oxoglutaramate + H2O <=> 2-Oxoglutarate + Ammonia (R00269, EC 3.5.1.3). Catalysed by omega-amidase: KZ699_05920.
- L-Glutamate <=> D-Glutamate (R00260, EC 5.1.1.3). Catalysed by glutamate racemase: murI (KZ699_07905).
- 2-Oxoglutarate <=> L-Glutamate. 2 L-Glutamate + NADP+ <=> L-Glutamine + 2-Oxoglutarate + NADPH + H+ (R00114, EC 1.4.1.13). Catalysed by glutamate synthase (NADPH) large chain: KZ699_13470, gltB; glutamate synthase (NADPH) small chain: KZ699_18780.
- L-Glutamate <=> (S)-1-Pyrroline-5-carboxylate. (S)-1-Pyrroline-5-carboxylate + NAD+ + 2 H2O <=> L-Glutamate + NADH + H+ (R00707, EC 1.2.1.88). Catalysed by RHH-type transcriptional regulator, proline utilization regulon repressor / proline dehydrogenase / delta 1-pyrroline-5-carboxylate dehydrogenase: putA.
- 2-Oxoglutarate <=> L-Glutamate. L-Glutamate + NAD+ + H2O <=> 2-Oxoglutarate + Ammonia + NADH + H+ (R00243, EC 1.4.1.2, 1.4.1.3). Catalysed by glutamate dehydrogenase (NAD(P)+): KZ699_25045; glutamate dehydrogenase: KZ699_12425.
- Glyoxylate <=> Glycolate. Glycolate + NADP+ <=> Glyoxylate + NADPH + H+ (R00465, EC 1.1.1.79). Catalysed by glyoxylate/hydroxypyruvate reductase: KZ699_16875, KZ699_20575.
- (4R)-4-Hydroxy-2-oxoglutarate <=> L-erythro-4-Hydroxyglutamate. L-erythro-4-Hydroxyglutamate + 2-Oxoglutarate <=> (4R)-4-Hydroxy-2-oxoglutarate + L-Glutamate (R05052, EC 2.6.1.1). Catalysed by aspartate aminotransferase: KZ699_09435, KZ699_19410.
- L-erythro-4-Hydroxyglutamate <=> L-1-Pyrroline-3-hydroxy-5-carboxylate. L-1-Pyrroline-3-hydroxy-5-carboxylate + NAD+ + 2 H2O <=> L-erythro-4-Hydroxyglutamate + NADH + H+ (R04444, EC 1.2.1.88). Catalysed by RHH-type transcriptional regulator, proline utilization regulon repressor / proline dehydrogenase / delta 1-pyrroline-5-carboxylate dehydrogenase: putA.
- L-erythro-4-Hydroxyglutamate <=> L-1-Pyrroline-3-hydroxy-5-carboxylate. L-1-Pyrroline-3-hydroxy-5-carboxylate + NADP+ + 2 H2O <=> L-erythro-4-Hydroxyglutamate + NADPH + H+ (R04445, EC 1.2.1.88). Catalysed by RHH-type transcriptional regulator, proline utilization regulon repressor / proline dehydrogenase / delta 1-pyrroline-5-carboxylate dehydrogenase: putA.
- L-erythro-4-Hydroxyglutamate <=> L-4-Hydroxyglutamate semialdehyde. L-erythro-4-Hydroxyglutamate + NADH + H+ <=> L-4-Hydroxyglutamate semialdehyde + NAD+ + H2O (R05051, EC 1.2.1.88). Catalysed by RHH-type transcriptional regulator, proline utilization regulon repressor / proline dehydrogenase / delta 1-pyrroline-5-carboxylate dehydrogenase: putA.

The pathway described above: Metabolic pathways - Agrobacterium cucumeris
KEGG pathway acuc01100
